Latilactobacillus_curvatus_ELA214060_testmultiplegenomes (TheMEMOLab/SalmonMicrobialGenomeAtlas_SMGA): NAD metabolism
Organism: Latilactobacillus curvatus
9 reactions and 5 genes.

reaction | equation | compartment | EC | gene rule | PMID
NADK: NAD Kinase | ATP + NAD+ => ADP + H+ + NADP+ | cytosol | 2.7.1.23 | Latilactobacillus_curvatus_ELA214060__testmultiplegenomes.RAST.CDS.797 | -
NADK2: NAD kinase (dTTP) | dTTP + NAD+ => dTDP + H+ + NADP+ | cytosol | 2.7.1.23 | Latilactobacillus_curvatus_ELA214060__testmultiplegenomes.RAST.CDS.797 | -
NMNAT: nicotinamide-nucleotide adenylyltransferase | ATP + H+ + NMN => NAD+ + Diphosphate | cytosol | 2.7.7.1, 2.7.7.18 | Latilactobacillus_curvatus_ELA214060__testmultiplegenomes.RAST.CDS.638 | -
NNAM: nicotinamidase | H2O + Nicotinamide => Nicotinate + Ammonium | cytosol | 3.5.1.19 | Latilactobacillus_curvatus_ELA214060__testmultiplegenomes.RAST.CDS.1289 | -
NAMNPP: nicotinic acid mononucleotide pyrophosphorylase | ATP + H2O + Nicotinate + 5-Phospho-alpha-D-ribose 1-diphosphate => ADP + Nicotinate D-ribonucleotide + phosphate + Diphosphate | cytosol | 6.3.4.21 | Latilactobacillus_curvatus_ELA214060__testmultiplegenomes.RAST.CDS.310 | -
NNATr: Nicotinate-Nucleotide Adenylyltransferase | ATP + H+ + Nicotinate D-ribonucleotide => Deamino-NAD+ + Diphosphate | cytosol | 2.7.7.1, 2.7.7.18 | Latilactobacillus_curvatus_ELA214060__testmultiplegenomes.RAST.CDS.638 | -
NADS1: NAD synthase (nh3) | ATP + Deamino-NAD+ + Ammonium => AMP + H+ + NAD+ + Diphosphate | cytosol | 6.3.1.5, 6.3.5.1 | Latilactobacillus_curvatus_ELA214060__testmultiplegenomes.RAST.CDS.309 | -
NNDMBRT: Nicotinate-nucleotide dimethylbenzimidazole phosphoribosyltransferase | 5,6-Dimethylbenzimidazole + Nicotinate D-ribonucleotide => N1-(5-Phospho-alpha-D-ribosyl)-5,6-dimethylbenzimidazole + H+ + Nicotinate | cytosol | 2.4.2.21 | - | -
NAPRT: NAPRTase | H+ + Nicotinate + 5-Phospho-alpha-D-ribose 1-diphosphate => Nicotinate D-ribonucleotide + Diphosphate | cytosol | 2.4.2.11 | Latilactobacillus_curvatus_ELA214060__testmultiplegenomes.RAST.CDS.310 | -